One subsystem of GCA_010669225.1 (dienerlab/2026_strain_course), a genome-scale metabolic model of an organism or community that the file does not name: 4 reactions and 2 genes.

- L-methylmalonyl-CoA <-> Succinyl-CoA in the cytosol. (R)-Methylmalonyl-CoA CoA-carbonylmutase (EC 5.4.99.2), encoded by CP048627_1_836. KEGG R00833; MetaNetX MNXR101661.
- ATP + H2CO3 + Propionyl-CoA -> Phosphate + H+ + ADP + D-methylmalonyl-CoA in the cytosol. Propanoyl-CoA:carbon-dioxide ligase (ADP-forming) (EC 6.4.1.3), encoded by CP048627_1_1930. KEGG R01859; MetaNetX MNXR103100.
- L-methylmalonyl-CoA <-> D-methylmalonyl-CoA in the cytosol. Methylmalonyl-CoA epimerase (EC 5.1.99.1), no gene assigned. KEGG R02765; MetaNetX MNXR101657.
- 4 H+ + ATP + H2CO3 + Butyryl-CoA -> Phosphate + ADP + Ethylmalonyl-CoA in the cytosol. butanoyl-CoA:carbon-dioxide ligase (ADP-forming) (EC 6.4.1.3), encoded by CP048627_1_1930. KEGG R08924; MetaNetX MNXR112415.

Subsystem: propanoyl CoA degradation I